One subsystem of ecoli_k12_genome (kshitijtandon/fisabio-gapseq-workshop), a genome-scale metabolic model of an organism or community that the file does not name: 5 reactions and 1 gene.

1. S-Adenosyl-L-methionine:unsaturated-phospholipid methyltransferase (cyclizing), EC 2.1.1.79
   S-Adenosyl-L-methionine + Phospholipid olefinic fatty acid -> H+ + S-Adenosyl-homocysteine + Phospholipid cyclopropane fatty acid  (cytosol)
   Genes: NP_416178.1

2. cyclopropane fatty acid synthase (Phosphatidylethanolamine, n-C16:0), EC 2.1.1.79
   2 S-Adenosyl-L-methionine + phosphatidylethanolamine dihexadec-9enoyl -> 3 H+ + 2 S-Adenosyl-homocysteine + cyclopropane phosphatidylethanolamine dihexadec-9,10-cyclo-anoyl  (cytosol)
   Genes: NP_416178.1

3. cyclopropane fatty acid synthase (Phosphatidylglycerol, n-C16:0), EC 2.1.1.79
   2 S-Adenosyl-L-methionine + Phosphatidylglycerol dihexadec-9-enoyl -> 2 H+ + 2 S-Adenosyl-homocysteine + cyclopropane phosphatidylglycerol dihexadec-9,10-cyclo-anoyl  (cytosol)
   Genes: NP_416178.1

4. cyclopropane fatty acid synthase (Phosphatidylethanolamine, n-C18:0), EC 2.1.1.79
   2 S-Adenosyl-L-methionine + phosphatidylethanolamine dioctadec-11-enoyl -> 3 H+ + 2 S-Adenosyl-homocysteine + cyclopropane phosphatidylethanolamine dioctadec-11,12-cyclo-anoyl  (cytosol)
   Genes: NP_416178.1

5. cyclopropane fatty acid synthase (Phosphatidylglycerol, n-C18:0), EC 2.1.1.79
   2 S-Adenosyl-L-methionine + Phosphatidylglycerol dioctadec-11-enoyl -> 2 H+ + 2 S-Adenosyl-homocysteine + cyclopropane phosphatidylglycerol dioctadec-11,12-cyclo-anoyl  (cytosol)
   Genes: NP_416178.1

Subsystem: cyclopropane fatty acid (CFA) biosynthesis